One subsystem of S1SBMLmodel (Benjamin-Reyes-S/MitoCore-curation-workflow), a genome-scale metabolic model of Homo sapiens: 4 reactions and 4 genes.

1. HOXG Heme + 3 NADPH + 3 Oxygen --> Globin + Biliverdin + CO + Fe2+ + 3 NADP + 3 H2O, EC 1.14.99.3
   3 Oxygen [cytosol] + 5 H [cytosol] + 3 NADPH [cytosol] + Heme [cytosol] + 48.1966 prot_pool pseudometabolite for unmeasured proteins [autoPACMEN] -> 3 H2O [cytosol] + 3 NADP [cytosol] + Biliverdin [cytosol] + CO [cytosol] + Fe2 [cytosol] + arm reaction metabolite for splitting of HOXG [sMOMENT]
   Genes: HMOX1

2. BILIRED Biliverdin + NADPH + H+ --> Bilirubin + NADP+, EC 1.3.1.24
   H [cytosol] + NADPH [cytosol] + Biliverdin [cytosol] + 0.0437445 Pseudo-metabolite of protein ENSG00000090013 [sMOMENT] + 0.967585 prot_pool pseudometabolite for unmeasured proteins [autoPACMEN] -> NADP [cytosol] + Bilirubin [cytosol]
   Genes: BLVRB

3. BILIRED2 MitoCore Biliverdin + NADH + H+ --> Bilirubin + NAD+, EC 1.3.1.24
   H [cytosol] + NADH [cytosol] + Biliverdin [cytosol] + 0.0437445 Pseudo-metabolite of protein ENSG00000106605 [sMOMENT] + 1.46229 prot_pool pseudometabolite for unmeasured proteins [autoPACMEN] -> NAD [cytosol] + Bilirubin [cytosol]
   Genes: BLVRA

4. HOXG Heme + 3 NADPH + 3 Oxygen --> Globin + Biliverdin + CO + Fe2+ + 3 NADP + 3 H2O, EC 1.14.99.3
   3 Oxygen [cytosol] + 5 H [cytosol] + 3 NADPH [cytosol] + Heme [cytosol] + 1.46856 Pseudo-metabolite of protein ENSG00000103415 [sMOMENT] + 52.9166 prot_pool pseudometabolite for unmeasured proteins [autoPACMEN] -> 3 H2O [cytosol] + 3 NADP [cytosol] + Biliverdin [cytosol] + CO [cytosol] + Fe2 [cytosol] + arm reaction metabolite for splitting of HOXG [sMOMENT]
   Genes: HMOX2

Genes: HMOX1, HMOX2, BLVRB, BLVRA

Subsystem: Haem Degradation